AGORA2 Staphylococcus aureus LVP5: Pentose phosphate pathway
Organism: Staphylococcus aureus LVP5
20 reactions and 20 genes.

1. Deoxyribokinase (DRBK), EC 2.7.1.15
   ATP + 2-deoxy-D-ribose -> 2-deoxy-D-ribose 5-phosphate(2-) + ADP + proton  (cytosol)
   Genes: G350_RS0110680
   Rhea 30874; KEGG R02750; MetaNetX MNXR97781

2. 2-Deoxy-D-ribose-5-phosphate acetaldehyde-lyase (DRPAr), EC 4.1.2.4
   2-deoxy-D-ribose 5-phosphate(2-) <-> Acetaldehyde + Glyceraldehyde 3-phosphate  (cytosol)
   Genes: G350_RS0113320 or G350_RS0111340 or G350_RS0112925
   MetaNetX MNXR50871

3. Transaldolase (TALA), EC 2.2.1.2
   Glyceraldehyde 3-phosphate + Sedoheptulose 7-phosphate <-> D-Erythrose 4-phosphate + D-Fructose 6-phosphate  (cytosol)
   Genes: 1278075.4.835_41.peg
   KEGG R01827; MetaNetX MNXR104715

4. Sedoheptulose 1,7-bisphosphate D-glyceraldehyde-3-phosphate-lyase (FBA3), EC 4.1.2.13
   Sedoheptulose 1,7-bisphosphate <-> Dihydroxyacetone phosphate + D-Erythrose 4-phosphate  (cytosol)
   Genes: G350_RS0112850 or G350_RS0103455
   MetaNetX MNXR2186

5. Transketolase (TKT2), EC 2.2.1.1
   D-Erythrose 4-phosphate + D-xylulose 5-phosphate(2-) <-> D-Fructose 6-phosphate + Glyceraldehyde 3-phosphate  (cytosol)
   Genes: 1278075.4.1238_42.peg
   KEGG R01830; MetaNetX MNXR104869

6. Transketolase (TKT1), EC 2.2.1.1
   alpha-D-Ribose 5-phosphate + D-xylulose 5-phosphate(2-) <-> Glyceraldehyde 3-phosphate + Sedoheptulose 7-phosphate  (cytosol)
   Genes: 1278075.4.1238_42.peg
   MetaNetX MNXR104868

7. ATPSedoheptulose 7-phosphate 1-phosphotransferase (PFK_3), EC 2.7.1.11
   ATP + Sedoheptulose 7-phosphate -> ADP + proton + Sedoheptulose 1,7-bisphosphate  (cytosol)
   Genes: G350_RS0102970
   MetaNetX MNXR4174

8. 2-Deoxy-D-Ribose 1-Phosphate 1, 5-Phosphomutase Ec:5.4.2.7 (r0570)
   2-Deoxy-D-ribose 1-phosphate <-> 2-deoxy-D-ribose 5-phosphate(2-)  (cytosol)
   Genes: G350_RS0111335
   MetaNetX MNXR4396

9. glucose 6-phosphate dehydrogenase (G6PDH2)
   D-Glucose 6-phosphate + Nicotinamide adenine dinucleotide phosphate -> 6-phospho-D-glucono-1,5-lactone + proton + Nicotinamide adenine dinucleotide phosphate - reduced  (cytosol)
   Genes: G350_RS0101990

10. 6-Phosphogluconolactonase (PGL), EC 3.1.1.31
   6-phospho-D-glucono-1,5-lactone + Water -> 6-Phospho-D-gluconate + proton  (cytosol)
   Genes: 1278075.4.2496_32.peg
   Rhea 12559; KEGG R02035; MetaNetX MNXR102539

11. Phosphogluconate Dehydrogenase (GND), EC 1.1.1.351, 1.1.1.44
   6-Phospho-D-gluconate + Nicotinamide adenine dinucleotide phosphate -> Carbon dioxide + Nicotinamide adenine dinucleotide phosphate - reduced + D-ribulose 5-phosphate(2-)  (cytosol)
   Genes: 1278075.4.370_18.peg
   Rhea 10119; KEGG R01528; MetaNetX MNXR100389

12. Ribulose 5-Phosphate 3-Epimerase (RPE), EC 5.1.3.1
   D-ribulose 5-phosphate(2-) <-> D-xylulose 5-phosphate(2-)  (cytosol)
   Genes: G350_RS0107440
   KEGG R01529; MetaNetX MNXR104083

13. Ribose-5-Phosphate Isomerase (RPI), EC 5.3.1.6
   alpha-D-Ribose 5-phosphate <-> D-ribulose 5-phosphate(2-)  (cytosol)
   Genes: G350_RS0100740
   MetaNetX MNXR104084

14. gluconokinase (GNK), EC 2.7.1.12
   ATP + D-gluconate -> 6-Phospho-D-gluconate + ADP + proton  (cytosol)
   Genes: G350_RS0103985
   Rhea 19436; KEGG R01737; MetaNetX MNXR100390

15. Phosphopentomutase (PPM), EC 5.4.2.-, 5.4.2.2, 5.4.2.7
   alpha-D-Ribose 1-phosphate <-> alpha-D-Ribose 5-phosphate  (cytosol)
   Genes: G350_RS0111335
   MetaNetX MNXR103115

16. Phosphoribosylpyrophosphate Synthetase (PRPPS), EC 2.7.6.1
   ATP + alpha-D-Ribose 5-phosphate <-> AMP + proton + 5-Phospho-alpha-D-ribose 1-diphosphate  (cytosol)
   Genes: G350_RS0112355
   MetaNetX MNXR103215

17. Ribokinase (RBK), EC 2.7.1.15
   ATP + D-ribose -> ADP + proton + alpha-D-Ribose 5-phosphate  (cytosol)
   Genes: G350_RS0110680
   MetaNetX MNXR103431

18. D-Ribulokinase (RBK_D), EC 2.7.1.47
   ATP + D-ribulose -> ADP + proton + D-ribulose 5-phosphate(2-)  (cytosol)
   Genes: G350_RS0109845

19. L-ribulokinase (L-ribulose) (RBK_L1), EC 2.7.1.16
   ATP + L-Ribulose -> ADP + proton + L-Ribulose 5-phosphate  (cytosol)
   Genes: G350_RS0109845
   MetaNetX MNXR5448

20. Xylitol Dehydrogenase (D-Xyulose-Forming) (XYLTD_Dr), EC 1.1.1.9
   Nicotinamide adenine dinucleotide + xylitol <-> proton + Nicotinamide adenine dinucleotide - reduced + D-xylulose  (cytosol)
   Genes: G350_RS0110770 or G350_RS0110750
   MetaNetX MNXR84426

Genes: G350_RS0110680, G350_RS0113320, G350_RS0111340, G350_RS0112925, G350_RS0112850, G350_RS0103455, G350_RS0101990, 1278075.4.370_18.peg, G350_RS0103985, G350_RS0102970, 1278075.4.2496_32.peg, G350_RS0111335, G350_RS0112355, G350_RS0109845, G350_RS0107440, G350_RS0100740, 1278075.4.835_41.peg, 1278075.4.1238_42.peg, G350_RS0110770, G350_RS0110750